Glutathione metabolism in Alteromonas macleodii
Subsystem of MIT1002_intersection_SEED_model (C-CoMP-STC/GEM-mit1002), a genome-scale metabolic model of Alteromonas macleodii. It holds 4 reactions and 6 genes.
The model file names no subsystems; reactions are grouped by the subsystem or pathway that their identifiers have in BiGG, VMH, KEGG or MetaCyc, so a group may be only a fragment of its pathway.

reaction | equation | compartment | EC | gene rule | PMID
L cysteinylglycine dipeptidase | H2O + Cys-Gly ⇌ Glycine + L-Cysteine | cytosol_0 | 3.4.11.1, 3.4.11.2, 3.4.11.23 | MIT1002_03688 or MIT1002_03197 or MIT1002_02028 | -
gamma-L-Glutamyl-L-cysteine:glycine ligase (ADP-forming) | ATP + Glycine + gamma-Glutamylcysteine → ADP + Phosphate + GSH + H+ | cytosol_0 | 6.3.2.3 | MIT1002_03055 | -
glutathione:NADP+ oxidoreductase | NADP + 2 GSH ⇌ NADPH + H+ + Oxidized glutathione | cytosol_0 | 1.6.4.2, 1.8.1.7 | MIT1002_03638 | -
L-Glutamate:L-cysteine gamma-ligase (ADP-forming) | ATP + L-Glutamate + L-Cysteine → ADP + Phosphate + H+ + gamma-Glutamylcysteine | cytosol_0 | 6.3.2.2 | MIT1002_01222 | -

Genes: MIT1002_03055, MIT1002_01222, MIT1002_03688, MIT1002_03197, MIT1002_02028, MIT1002_03638